Organism: Saccharomyces cerevisiae S288C
Source: YMDB

## Proteins
Probable 1-acyl-sn-glycerol-3-phosphate acyltransferase (SLC1, YDL052C, P33333); Glycerol-3-phosphate O-acyltransferase 1 (GPT1, YBL011W, P32784); Glycerol-3-phosphate O-acyltransferase 2 (GPT2, YKR067W, P36148); Lysophospholipid acyltransferase (ALE1, YOR175C, Q08548); CDP-diacylglycerol--glycerol-3-phosphate 3-phosphatidyltransferase (PGS1, YCL004W, P25578); Phosphatidate cytidylyltransferase (CDS1, YBR029C, P38221); Cardiolipin synthase (CRD1, YDL142C, Q07560); Lipase 5 (TGL5, YOR081C, Q12043); Lipase 4 (TGL4, YKR089C, P36165); Phosphatidylglycerophosphatase GEP4, mitochondrial (GEP4, YHR100C, P38812); Taz1p (N1NWI7); Cld1p (N1P9W4); Mitochondrial distribution and morphology protein 35 (MDM35, YKL053C-A, O60200); Mitochondrial distribution and morphology protein 10 (MDM10, YAL010C, P18409); Maintenance of mitochondrial morphology protein 1 (MMM1, YLL006W, P41800); Mitochondrial distribution and morphology protein 34 (MDM34, YGL219C, P53083); Phosphatidate cytidylyltransferase, mitochondrial (TAM41, YGR046W, P53230); Protein UPS1, mitochondrial (UPS1, YLR193C, Q05776); Lysophosphatidic acid:oleoyl-CoA acyltransferase 1 (LOA1, YPR139C, Q06508); Mitochondrial distribution and morphology protein 12 (MDM12, YOL009C, Q92328)

## Metabolites
Coenzyme A; Glycerol 3-phosphate; Pyrophosphate; LPA(16:0/0:0); Cytidine triphosphate; Palmityl-CoA; Dihydroxyacetone phosphate; Cytidine monophosphate; NADPH; NADP; hexadec-2-enoyl-CoA; palmitoyl-CoA; hydron; water; phosphate; PA(16:0/16:1(9Z)); CL(12:0/15:0/15:1(11Z)/26:0); 1-MLCL(0:0/16:0/16:0/16:0); 2-MLCL(16:0/16:0/16:0/0:0); CDP-DG(12:0/15:0); CDP-DG(15:1(11Z)/26:0); PA(12:0/15:0); PGP(16:0/16:0); PG(16:0/16:0); Glycerone phosphate

## Reactions of these enzymes among the pathway's metabolites
1. PA(12:0/15:0) + Hydrogen Ion + Cytidine triphosphate => Pyrophosphate + CDP-DG(12:0/15:0); enzyme: Phosphatidate cytidylyltransferase (CDS1), Phosphatidate cytidylyltransferase, mitochondrial (TAM41)
2. CDP-DG(12:0/15:0) + Glycerol 3-phosphate => PGP(16:0/16:0) + Hydrogen Ion + Cytidine monophosphate; enzyme: CDP-diacylglycerol--glycerol-3-phosphate 3-phosphatidyltransferase (PGS1)
3. PGP(16:0/16:0) + water => phosphate + PG(16:0/16:0); enzyme: Phosphatidylglycerophosphatase GEP4, mitochondrial (GEP4)
4. PG(16:0/16:0) + CDP-DG(15:1(11Z)/26:0) => Cytidine monophosphate + Hydrogen Ion + CL(12:0/15:0/15:1(11Z)/26:0); enzyme: Cardiolipin synthase (CRD1)
5. CL(12:0/15:0/15:1(11Z)/26:0) => 1-MLCL(0:0/16:0/16:0/16:0); enzyme: Cld1p (N1P9W4)
6. 2-MLCL(16:0/16:0/16:0/0:0) => CL(12:0/15:0/15:1(11Z)/26:0); enzyme: Taz1p (N1NWI7)

Pathway: Cardiolipin Biosynthesis CL(12:0/15:0/15:1(11Z)/26:0) (PW006834)